One subsystem of 1359162.3 (emmamglass/PATHGENN), a genome-scale metabolic model of Anaplasma phagocytophilum str. Webster: 8 reactions and 7 genes.
The model file names no subsystems; reactions are grouped by the subsystem or pathway that their identifiers have in BiGG, VMH, KEGG or MetaCyc, so a group may be only a fragment of its pathway.
The model names genes by KEGG entries, such as aph:APH_0646. These are probably homologs, not this organism's own genes.

1. CoA:apo-[acyl-carrier-protein] pantetheinephosphotransferase, EC 2.7.8.-, 2.7.8.7
   apo-ACP + CoA ⇌ Adenosine 3-5-bisphosphate + ACP  (cytosol)
   Genes: aph:APH_0646

2. ATP:pantothenate 4'-phosphotransferase, EC 2.7.1.33, 2.7.1.34
   Pantetheine + ATP ⇌ Phosphopantetheine + ADP + H+  (cytosol)
   Genes: apd:YYY_04675

3. Pantetheine-Phosphate Adenylyltransferase, EC 2.7.7.3
   ATP + Phosphopantetheine → PPi + Dephospho-CoA  (cytosol)
   Genes: aph:APH_0650 or apy:YYU_03095

4. Dephospho-Coa Kinase, EC 2.7.1.24
   Dephospho-CoA + ATP → ADP + CoA + H+  (cytosol)
   Genes: aph:APH_0780

5. ATP:pantothenate 4'-phosphotransferase, EC 2.7.1.33
   PAN + ATP ⇌ ADP + H+ + 4-phosphopantothenate  (cytosol)
   Genes: apd:YYY_04675

6. (R)-4'-Phosphopantothenate:L-Cysteine Ligase, EC 6.3.2.5
   4-phosphopantothenate + CTP + L-Cysteine → PPi + CMP + 2 H+ + (R)-4'-Phosphopantothenoyl-L-cysteine  (cytosol)
   Genes: aph:APH_0246

7. N-[(R)-4'-Phosphopantothenoyl]-L-cysteine carboxy-lyase, EC 4.1.1.36
   (R)-4'-Phosphopantothenoyl-L-cysteine + H+ → CO2 + Phosphopantetheine  (cytosol)
   Genes: apd:YYY_06075

8. ATP:pantothenate 4'-phosphotransferase, EC 2.7.1.33
   N-Pantothenoylcysteine + ATP ⇌ ADP + H+ + (R)-4'-Phosphopantothenoyl-L-cysteine  (cytosol)
   Genes: apd:YYY_04675

Subsystem: Pantothenate and CoA biosynthesis